A KEGG organism pathway
Organism: Legionella pneumophila subsp. pneumophila HL06041035 (serogroup 1) (Prokaryotes > Bacteria > other Gammaproteobacteria > Legionella)
Genes are placed on KEGG's reference pathway by orthology. The organism may not use every step.

[Reaction sequence 1]
1) L-Aspartate => Iminoaspartate. L-Aspartate + Oxygen <=> Iminoaspartate + Hydrogen peroxide (R00481, EC 1.4.3.16). Catalysed by L-aspartate oxidase: nadB (LPV_0926).
2) Iminoaspartate => Quinolinate. Quinolinate + 2 H2O + Orthophosphate <=> Iminoaspartate + Glycerone phosphate (R04292, EC 2.5.1.72). Catalysed by quinolinate synthase: nadA (LPV_0925).
3) Quinolinate => Nicotinate D-ribonucleotide. Nicotinate D-ribonucleotide + Diphosphate + CO2 <=> Quinolinate + 5-Phospho-alpha-D-ribose 1-diphosphate (R03348, EC 2.4.2.19). Catalysed by nicotinate-nucleotide pyrophosphorylase (carboxylating): nadC (LPV_0934).
4) Nicotinate D-ribonucleotide <=> Deamino-NAD+. ATP + Nicotinate D-ribonucleotide <=> Diphosphate + Deamino-NAD+ (R03005, EC 2.7.7.18). Catalysed by nicotinate-nucleotide adenylyltransferase: nadD (LPV_1458).
5) Deamino-NAD+ => NAD+. ATP + Deamino-NAD+ + L-Glutamine + H2O <=> AMP + Diphosphate + NAD+ + L-Glutamate (R00257, EC 6.3.5.1). Catalysed by NAD+ synthase (glutamine-hydrolysing): nadE (LPV_0858).

[Further reactions]
  Succinate semialdehyde => Succinate. Succinate semialdehyde + NAD+ + H2O <=> Succinate + NADH + H+ (R00713, EC 1.2.1.16). Catalysed by succinate-semialdehyde dehydrogenase / glutarate-semialdehyde dehydrogenase: yneI (LPV_1720).
  Succinate semialdehyde => Succinate. Succinate semialdehyde + NADP+ + H2O <=> Succinate + NADPH + H+ (R00714, EC 1.2.1.16, 1.2.1.79). Catalysed by succinate-semialdehyde dehydrogenase / glutarate-semialdehyde dehydrogenase: yneI.
  Nicotinate D-ribonucleotide <=> Nicotinate. Nicotinate D-ribonucleotide + Diphosphate + ADP + Orthophosphate <=> Nicotinate + 5-Phospho-alpha-D-ribose 1-diphosphate + ATP + H2O + H+ (R01724, EC 6.3.4.21). Catalysed by nicotinate phosphoribosyltransferase: pncB (LPV_0362).
  Nicotinate D-ribonucleotide => Nicotinate D-ribonucleoside. Nicotinate D-ribonucleotide + H2O <=> Nicotinate D-ribonucleoside + Orthophosphate (R03346, EC 3.1.3.5). Catalysed by 5'-nucleotidase: LPV_3021; 5'/3'-nucleotidase: surE (LPV_1395).
  Nicotinate D-ribonucleoside <=> Nicotinate. Nicotinate D-ribonucleoside + Orthophosphate <=> Nicotinate + alpha-D-Ribose 1-phosphate + H+ (R02295, EC 2.4.2.1). Catalysed by purine-nucleoside phosphorylase: xapA (LPV_1553).
  Nicotinamide => Nicotinate. Nicotinamide + H2O <=> Nicotinate + Ammonia (R01268, EC 3.5.1.19). Catalysed by nicotinamidase/pyrazinamidase: pncA (LPV_0363).
  Nicotinamide D-ribonucleotide <=> NAD+. ATP + Nicotinamide D-ribonucleotide <=> Diphosphate + NAD+ (R00137, EC 2.7.7.18). Catalysed by nicotinate-nucleotide adenylyltransferase: nadD.
  NAD+ => NADP+. ATP + NAD+ <=> ADP + NADP+ (R00104, EC 2.7.1.23). Catalysed by NAD+ kinase: yfjB (LPV_3177).
  NAD+ <=> NADP+. NADPH + NAD+ + H+ <=> NADP+ + NADH + H+ (R13176, EC 7.1.1.1). Catalysed by proton-translocating NAD(P)+ transhydrogenase subunit alpha: pnaB (LPV_1009), pntA (LPV_1010); proton-translocating NAD(P)+ transhydrogenase subunit beta: pntB (LPV_1008).
  Nicotinamide D-ribonucleotide => Nicotinate D-ribonucleotide. Nicotinamide D-ribonucleotide + H2O <=> Nicotinate D-ribonucleotide + Ammonia (R02322, EC 3.5.1.42). Catalysed by nicotinamide-nucleotide amidase: cinA (LPV_2074).
  Nicotinamide D-ribonucleotide => Nicotinamide-beta-riboside. Nicotinamide D-ribonucleotide + H2O <=> Nicotinamide-beta-riboside + Orthophosphate (R02323, EC 3.1.3.5). Catalysed by 5'-nucleotidase: LPV_3021; 5'/3'-nucleotidase: surE.
  Nicotinamide-beta-riboside <=> Nicotinamide. Nicotinamide-beta-riboside + Orthophosphate <=> Nicotinamide + alpha-D-Ribose 1-phosphate (R02294, EC 2.4.2.1). Catalysed by purine-nucleoside phosphorylase: xapA.

Name of this pathway: Nicotinate and nicotinamide metabolism - Legionella pneumophila subsp. pneumophila HL06041035 (serogroup 1)
KEGG pathway lph00760
Class: Metabolism > Metabolism of cofactors and vitamins

[Modules complete in this genome]
  NAD biosynthesis, aspartate => quinolinate => NAD (M00115)
